One subsystem of AGORA 1.03 Clostridium celatum DSM 1785, a genome-scale metabolic model of Clostridium celatum DSM 1785: 3 reactions and 4 genes.

reaction | equation | compartment | EC | gene rule | PMID
Hydroxymethylglutaryl CoA synthase | CoA + H+ + Hydroxymethylglutaryl-CoA <-> Acetoacetyl-CoA + Acetyl-CoA + H2O | cytosol | 2.3.3.10 | g.32222.CDS.1103 | -
Isopentenyl-Diphosphate D-Isomerase | Isopentenyl diphosphate <-> Dimethylallyl diphosphate | cytosol | 5.3.3.2 | g.32222.CDS.1386 or g.32222.CDS.2932 | -
Mevalonate Kinase (ATP) Cytosol | ATP + (R)-mevalonate -> (R)-5-phosphonatomevalonate(3-) + ADP + H+ | cytosol | - | g.32222.CDS.413 | -

Subsystem: Squalene and cholesterol synthesis